One subsystem of ecModel_batch (SysBioChalmers/EnzymeConstrained_humanModels), a genome-scale metabolic model of Homo sapiens: 587 reactions and 5 genes (part 3 of 3).

- 0.0095785 prot_O60488 [extracellular] + pmet_HMR_0365_REV [cytosol] => (7Z,10Z,13Z,16Z,19Z)-docosapentaenoyl-CoA [cytosol] + AMP [cytosol] + PPi [cytosol]. (reversible) (No1), encoded by ACSL4.
- 0.0095785 prot_Q96GR2 [extracellular] + pmet_HMR_0365_REV [cytosol] => (7Z,10Z,13Z,16Z,19Z)-docosapentaenoyl-CoA [cytosol] + AMP [cytosol] + PPi [cytosol]. (reversible) (No2), encoded by ACSBG1.
- 0.0095785 prot_O95573 [extracellular] + pmet_HMR_0365_REV [cytosol] => (7Z,10Z,13Z,16Z,19Z)-docosapentaenoyl-CoA [cytosol] + AMP [cytosol] + PPi [cytosol]. (reversible) (No3), encoded by ACSL3.
- 0.0095785 prot_P33121 [extracellular] + pmet_HMR_0365_REV [cytosol] => (7Z,10Z,13Z,16Z,19Z)-docosapentaenoyl-CoA [cytosol] + AMP [cytosol] + PPi [cytosol]. (reversible) (No4), encoded by ACSL1.
- 0.00023148 prot_Q96GR2 [extracellular] + pmet_HMR_0365 [cytosol] => ATP [cytosol] + CoA [cytosol] + DPA [cytosol]. (No2), encoded by ACSBG1.
- 0.00023148 prot_O95573 [extracellular] + pmet_HMR_0365 [cytosol] => ATP [cytosol] + CoA [cytosol] + DPA [cytosol]. (No3), encoded by ACSL3.
- 0.00023148 prot_P33121 [extracellular] + pmet_HMR_0365 [cytosol] => ATP [cytosol] + CoA [cytosol] + DPA [cytosol]. (No4), encoded by ACSL1.
- (9Z,12Z,15Z,18Z,21Z)-TPA + ATP + CoA => pmet_HMR_0369 in the cytosol. (arm), encoded by ACSL4 or ACSBG1 or ACSL3 or ACSL1.
- 0.0095785 prot_O60488 [extracellular] + pmet_HMR_0369 [cytosol] => (9Z,12Z,15Z,18Z,21Z)-tetracosapentaenoyl-CoA [cytosol] + AMP [cytosol] + PPi [cytosol]. (No1), encoded by ACSL4.
- (9Z,12Z,15Z,18Z,21Z)-tetracosapentaenoyl-CoA + AMP + PPi => pmet_HMR_0369_REV in the cytosol. (reversible) (arm), encoded by ACSL4 or ACSBG1 or ACSL3 or ACSL1.
- 0.00023148 prot_O60488 [extracellular] + pmet_HMR_0369_REV [cytosol] => (9Z,12Z,15Z,18Z,21Z)-TPA [cytosol] + ATP [cytosol] + CoA [cytosol]. (reversible) (No1), encoded by ACSL4.
- 0.00023148 prot_Q96GR2 [extracellular] + pmet_HMR_0369_REV [cytosol] => (9Z,12Z,15Z,18Z,21Z)-TPA [cytosol] + ATP [cytosol] + CoA [cytosol]. (reversible) (No2), encoded by ACSBG1.
- 0.00023148 prot_O95573 [extracellular] + pmet_HMR_0369_REV [cytosol] => (9Z,12Z,15Z,18Z,21Z)-TPA [cytosol] + ATP [cytosol] + CoA [cytosol]. (reversible) (No3), encoded by ACSL3.
- 0.00023148 prot_P33121 [extracellular] + pmet_HMR_0369_REV [cytosol] => (9Z,12Z,15Z,18Z,21Z)-TPA [cytosol] + ATP [cytosol] + CoA [cytosol]. (reversible) (No4), encoded by ACSL1.
- 0.0095785 prot_Q96GR2 [extracellular] + pmet_HMR_0369 [cytosol] => (9Z,12Z,15Z,18Z,21Z)-tetracosapentaenoyl-CoA [cytosol] + AMP [cytosol] + PPi [cytosol]. (No2), encoded by ACSBG1.
- 0.0095785 prot_O95573 [extracellular] + pmet_HMR_0369 [cytosol] => (9Z,12Z,15Z,18Z,21Z)-tetracosapentaenoyl-CoA [cytosol] + AMP [cytosol] + PPi [cytosol]. (No3), encoded by ACSL3.
- 0.0095785 prot_P33121 [extracellular] + pmet_HMR_0369 [cytosol] => (9Z,12Z,15Z,18Z,21Z)-tetracosapentaenoyl-CoA [cytosol] + AMP [cytosol] + PPi [cytosol]. (No4), encoded by ACSL1.
- (6Z,9Z,12Z,15Z,18Z,21Z)-THA + ATP + CoA => pmet_HMR_0373 in the cytosol. (arm), encoded by ACSL4 or ACSBG1 or ACSL3 or ACSL1.
- 0.0095785 prot_O60488 [extracellular] + pmet_HMR_0373 [cytosol] => (6Z,9Z,12Z,15Z,18Z,21Z)-tetracosahexaenoyl-CoA [cytosol] + AMP [cytosol] + PPi [cytosol]. (No1), encoded by ACSL4.
- (6Z,9Z,12Z,15Z,18Z,21Z)-tetracosahexaenoyl-CoA + AMP + PPi => pmet_HMR_0373_REV in the cytosol. (reversible) (arm), encoded by ACSL4 or ACSBG1 or ACSL3 or ACSL1.
- 0.00023148 prot_O60488 [extracellular] + pmet_HMR_0373_REV [cytosol] => (6Z,9Z,12Z,15Z,18Z,21Z)-THA [cytosol] + ATP [cytosol] + CoA [cytosol]. (reversible) (No1), encoded by ACSL4.
- 0.00023148 prot_Q96GR2 [extracellular] + pmet_HMR_0373_REV [cytosol] => (6Z,9Z,12Z,15Z,18Z,21Z)-THA [cytosol] + ATP [cytosol] + CoA [cytosol]. (reversible) (No2), encoded by ACSBG1.
- 0.00023148 prot_O95573 [extracellular] + pmet_HMR_0373_REV [cytosol] => (6Z,9Z,12Z,15Z,18Z,21Z)-THA [cytosol] + ATP [cytosol] + CoA [cytosol]. (reversible) (No3), encoded by ACSL3.
- 0.00023148 prot_P33121 [extracellular] + pmet_HMR_0373_REV [cytosol] => (6Z,9Z,12Z,15Z,18Z,21Z)-THA [cytosol] + ATP [cytosol] + CoA [cytosol]. (reversible) (No4), encoded by ACSL1.
- 0.0095785 prot_Q96GR2 [extracellular] + pmet_HMR_0373 [cytosol] => (6Z,9Z,12Z,15Z,18Z,21Z)-tetracosahexaenoyl-CoA [cytosol] + AMP [cytosol] + PPi [cytosol]. (No2), encoded by ACSBG1.
- 0.0095785 prot_O95573 [extracellular] + pmet_HMR_0373 [cytosol] => (6Z,9Z,12Z,15Z,18Z,21Z)-tetracosahexaenoyl-CoA [cytosol] + AMP [cytosol] + PPi [cytosol]. (No3), encoded by ACSL3.
- 0.0095785 prot_P33121 [extracellular] + pmet_HMR_0373 [cytosol] => (6Z,9Z,12Z,15Z,18Z,21Z)-tetracosahexaenoyl-CoA [cytosol] + AMP [cytosol] + PPi [cytosol]. (No4), encoded by ACSL1.
- (4Z,7Z,10Z,13Z,16Z,19Z)-docosahexaenoyl-CoA + AMP + PPi => pmet_HMR_0377 in the cytosol. (arm), encoded by ACSL4 or ACSBG1 or ACSL3 or ACSL1.
- 0.00023148 prot_O60488 [extracellular] + pmet_HMR_0377 [cytosol] => ATP [cytosol] + CoA [cytosol] + DHA [cytosol]. (No1), encoded by ACSL4.
- ATP + CoA + DHA => pmet_HMR_0377_REV in the cytosol. (reversible) (arm), encoded by ACSL4 or ACSBG1 or ACSL3 or ACSL1.
- 0.0095785 prot_O60488 [extracellular] + pmet_HMR_0377_REV [cytosol] => (4Z,7Z,10Z,13Z,16Z,19Z)-docosahexaenoyl-CoA [cytosol] + AMP [cytosol] + PPi [cytosol]. (reversible) (No1), encoded by ACSL4.
- 0.0095785 prot_Q96GR2 [extracellular] + pmet_HMR_0377_REV [cytosol] => (4Z,7Z,10Z,13Z,16Z,19Z)-docosahexaenoyl-CoA [cytosol] + AMP [cytosol] + PPi [cytosol]. (reversible) (No2), encoded by ACSBG1.
- 0.0095785 prot_O95573 [extracellular] + pmet_HMR_0377_REV [cytosol] => (4Z,7Z,10Z,13Z,16Z,19Z)-docosahexaenoyl-CoA [cytosol] + AMP [cytosol] + PPi [cytosol]. (reversible) (No3), encoded by ACSL3.
- 0.0095785 prot_P33121 [extracellular] + pmet_HMR_0377_REV [cytosol] => (4Z,7Z,10Z,13Z,16Z,19Z)-docosahexaenoyl-CoA [cytosol] + AMP [cytosol] + PPi [cytosol]. (reversible) (No4), encoded by ACSL1.
- 0.00023148 prot_Q96GR2 [extracellular] + pmet_HMR_0377 [cytosol] => ATP [cytosol] + CoA [cytosol] + DHA [cytosol]. (No2), encoded by ACSBG1.
- 0.00023148 prot_O95573 [extracellular] + pmet_HMR_0377 [cytosol] => ATP [cytosol] + CoA [cytosol] + DHA [cytosol]. (No3), encoded by ACSL3.
- 0.00023148 prot_P33121 [extracellular] + pmet_HMR_0377 [cytosol] => ATP [cytosol] + CoA [cytosol] + DHA [cytosol]. (No4), encoded by ACSL1.
- (11Z,14Z,17Z)-eicosatrienoic acid + ATP + CoA => pmet_HMR_0381 in the cytosol. (arm), encoded by ACSL4 or ACSBG1 or ACSL3 or ACSL1.
- 0.0095785 prot_O60488 [extracellular] + pmet_HMR_0381 [cytosol] => (11Z,14Z,17Z)-eicosatrienoyl-CoA [cytosol] + AMP [cytosol] + PPi [cytosol]. (No1), encoded by ACSL4.
- (11Z,14Z,17Z)-eicosatrienoyl-CoA + AMP + PPi => pmet_HMR_0381_REV in the cytosol. (reversible) (arm), encoded by ACSL4 or ACSBG1 or ACSL3 or ACSL1.
- 0.00023148 prot_O60488 [extracellular] + pmet_HMR_0381_REV [cytosol] => (11Z,14Z,17Z)-eicosatrienoic acid [cytosol] + ATP [cytosol] + CoA [cytosol]. (reversible) (No1), encoded by ACSL4.
- 0.00023148 prot_Q96GR2 [extracellular] + pmet_HMR_0381_REV [cytosol] => (11Z,14Z,17Z)-eicosatrienoic acid [cytosol] + ATP [cytosol] + CoA [cytosol]. (reversible) (No2), encoded by ACSBG1.
- 0.00023148 prot_O95573 [extracellular] + pmet_HMR_0381_REV [cytosol] => (11Z,14Z,17Z)-eicosatrienoic acid [cytosol] + ATP [cytosol] + CoA [cytosol]. (reversible) (No3), encoded by ACSL3.
- 0.00023148 prot_P33121 [extracellular] + pmet_HMR_0381_REV [cytosol] => (11Z,14Z,17Z)-eicosatrienoic acid [cytosol] + ATP [cytosol] + CoA [cytosol]. (reversible) (No4), encoded by ACSL1.
- 0.0095785 prot_Q96GR2 [extracellular] + pmet_HMR_0381 [cytosol] => (11Z,14Z,17Z)-eicosatrienoyl-CoA [cytosol] + AMP [cytosol] + PPi [cytosol]. (No2), encoded by ACSBG1.
- 0.0095785 prot_O95573 [extracellular] + pmet_HMR_0381 [cytosol] => (11Z,14Z,17Z)-eicosatrienoyl-CoA [cytosol] + AMP [cytosol] + PPi [cytosol]. (No3), encoded by ACSL3.
- 0.0095785 prot_P33121 [extracellular] + pmet_HMR_0381 [cytosol] => (11Z,14Z,17Z)-eicosatrienoyl-CoA [cytosol] + AMP [cytosol] + PPi [cytosol]. (No4), encoded by ACSL1.
- 13,16,19-docosatrienoic acid + ATP + CoA => pmet_HMR_0385 in the cytosol. (arm), encoded by ACSL4 or ACSBG1 or ACSL3 or ACSL1.
- 0.0095785 prot_O60488 [extracellular] + pmet_HMR_0385 [cytosol] => 13,16,19-docosatrienoyl-CoA [cytosol] + AMP [cytosol] + PPi [cytosol]. (No1), encoded by ACSL4.
- 13,16,19-docosatrienoyl-CoA + AMP + PPi => pmet_HMR_0385_REV in the cytosol. (reversible) (arm), encoded by ACSL4 or ACSBG1 or ACSL3 or ACSL1.
- 0.00023148 prot_O60488 [extracellular] + pmet_HMR_0385_REV [cytosol] => 13,16,19-docosatrienoic acid [cytosol] + ATP [cytosol] + CoA [cytosol]. (reversible) (No1), encoded by ACSL4.
- 0.00023148 prot_Q96GR2 [extracellular] + pmet_HMR_0385_REV [cytosol] => 13,16,19-docosatrienoic acid [cytosol] + ATP [cytosol] + CoA [cytosol]. (reversible) (No2), encoded by ACSBG1.
- 0.00023148 prot_O95573 [extracellular] + pmet_HMR_0385_REV [cytosol] => 13,16,19-docosatrienoic acid [cytosol] + ATP [cytosol] + CoA [cytosol]. (reversible) (No3), encoded by ACSL3.
- 0.00023148 prot_P33121 [extracellular] + pmet_HMR_0385_REV [cytosol] => 13,16,19-docosatrienoic acid [cytosol] + ATP [cytosol] + CoA [cytosol]. (reversible) (No4), encoded by ACSL1.
- 0.0095785 prot_Q96GR2 [extracellular] + pmet_HMR_0385 [cytosol] => 13,16,19-docosatrienoyl-CoA [cytosol] + AMP [cytosol] + PPi [cytosol]. (No2), encoded by ACSBG1.
- 0.0095785 prot_O95573 [extracellular] + pmet_HMR_0385 [cytosol] => 13,16,19-docosatrienoyl-CoA [cytosol] + AMP [cytosol] + PPi [cytosol]. (No3), encoded by ACSL3.
- 0.0095785 prot_P33121 [extracellular] + pmet_HMR_0385 [cytosol] => 13,16,19-docosatrienoyl-CoA [cytosol] + AMP [cytosol] + PPi [cytosol]. (No4), encoded by ACSL1.
- 10,13,16,19-docosatetraenoic acid + ATP + CoA => pmet_HMR_0389 in the cytosol. (arm), encoded by ACSL4 or ACSBG1 or ACSL3 or ACSL1.
- 0.0095785 prot_O60488 [extracellular] + pmet_HMR_0389 [cytosol] => 10,13,16,19-docosatetraenoyl-CoA [cytosol] + AMP [cytosol] + PPi [cytosol]. (No1), encoded by ACSL4.
- 10,13,16,19-docosatetraenoyl-CoA + AMP + PPi => pmet_HMR_0389_REV in the cytosol. (reversible) (arm), encoded by ACSL4 or ACSBG1 or ACSL3 or ACSL1.
- 0.00023148 prot_O60488 [extracellular] + pmet_HMR_0389_REV [cytosol] => 10,13,16,19-docosatetraenoic acid [cytosol] + ATP [cytosol] + CoA [cytosol]. (reversible) (No1), encoded by ACSL4.
- 0.00023148 prot_Q96GR2 [extracellular] + pmet_HMR_0389_REV [cytosol] => 10,13,16,19-docosatetraenoic acid [cytosol] + ATP [cytosol] + CoA [cytosol]. (reversible) (No2), encoded by ACSBG1.
- 0.00023148 prot_O95573 [extracellular] + pmet_HMR_0389_REV [cytosol] => 10,13,16,19-docosatetraenoic acid [cytosol] + ATP [cytosol] + CoA [cytosol]. (reversible) (No3), encoded by ACSL3.
- 0.00023148 prot_P33121 [extracellular] + pmet_HMR_0389_REV [cytosol] => 10,13,16,19-docosatetraenoic acid [cytosol] + ATP [cytosol] + CoA [cytosol]. (reversible) (No4), encoded by ACSL1.
- 0.0095785 prot_Q96GR2 [extracellular] + pmet_HMR_0389 [cytosol] => 10,13,16,19-docosatetraenoyl-CoA [cytosol] + AMP [cytosol] + PPi [cytosol]. (No2), encoded by ACSBG1.
- 0.0095785 prot_O95573 [extracellular] + pmet_HMR_0389 [cytosol] => 10,13,16,19-docosatetraenoyl-CoA [cytosol] + AMP [cytosol] + PPi [cytosol]. (No3), encoded by ACSL3.
- 0.0095785 prot_P33121 [extracellular] + pmet_HMR_0389 [cytosol] => 10,13,16,19-docosatetraenoyl-CoA [cytosol] + AMP [cytosol] + PPi [cytosol]. (No4), encoded by ACSL1.
- 12,15,18,21-tetracosatetraenoic acid + ATP + CoA => pmet_HMR_0393 in the cytosol. (arm), encoded by ACSL4 or ACSBG1 or ACSL3 or ACSL1.
- 0.0095785 prot_O60488 [extracellular] + pmet_HMR_0393 [cytosol] => 12,15,18,21-tetracosatetraenoyl-CoA [cytosol] + AMP [cytosol] + PPi [cytosol]. (No1), encoded by ACSL4.
- 12,15,18,21-tetracosatetraenoyl-CoA + AMP + PPi => pmet_HMR_0393_REV in the cytosol. (reversible) (arm), encoded by ACSL4 or ACSBG1 or ACSL3 or ACSL1.
- 0.00023148 prot_O60488 [extracellular] + pmet_HMR_0393_REV [cytosol] => 12,15,18,21-tetracosatetraenoic acid [cytosol] + ATP [cytosol] + CoA [cytosol]. (reversible) (No1), encoded by ACSL4.
- 0.00023148 prot_Q96GR2 [extracellular] + pmet_HMR_0393_REV [cytosol] => 12,15,18,21-tetracosatetraenoic acid [cytosol] + ATP [cytosol] + CoA [cytosol]. (reversible) (No2), encoded by ACSBG1.
- 0.00023148 prot_O95573 [extracellular] + pmet_HMR_0393_REV [cytosol] => 12,15,18,21-tetracosatetraenoic acid [cytosol] + ATP [cytosol] + CoA [cytosol]. (reversible) (No3), encoded by ACSL3.
- 0.00023148 prot_P33121 [extracellular] + pmet_HMR_0393_REV [cytosol] => 12,15,18,21-tetracosatetraenoic acid [cytosol] + ATP [cytosol] + CoA [cytosol]. (reversible) (No4), encoded by ACSL1.
- 0.0095785 prot_Q96GR2 [extracellular] + pmet_HMR_0393 [cytosol] => 12,15,18,21-tetracosatetraenoyl-CoA [cytosol] + AMP [cytosol] + PPi [cytosol]. (No2), encoded by ACSBG1.
- 0.0095785 prot_O95573 [extracellular] + pmet_HMR_0393 [cytosol] => 12,15,18,21-tetracosatetraenoyl-CoA [cytosol] + AMP [cytosol] + PPi [cytosol]. (No3), encoded by ACSL3.
- 0.0095785 prot_P33121 [extracellular] + pmet_HMR_0393 [cytosol] => 12,15,18,21-tetracosatetraenoyl-CoA [cytosol] + AMP [cytosol] + PPi [cytosol]. (No4), encoded by ACSL1.
- AMP + linoleoyl-CoA + PPi => pmet_HMR_0397 in the cytosol. (arm), encoded by ACSL4 or ACSBG1 or ACSL3 or ACSL1.
- 0.00023148 prot_O60488 [extracellular] + pmet_HMR_0397 [cytosol] => ATP [cytosol] + CoA [cytosol] + linoleate [cytosol]. (No1), encoded by ACSL4.
- ATP + CoA + linoleate => pmet_HMR_0397_REV in the cytosol. (reversible) (arm), encoded by ACSL4 or ACSBG1 or ACSL3 or ACSL1.
- 0.0095785 prot_O60488 [extracellular] + pmet_HMR_0397_REV [cytosol] => AMP [cytosol] + linoleoyl-CoA [cytosol] + PPi [cytosol]. (reversible) (No1), encoded by ACSL4.
- 0.0095785 prot_Q96GR2 [extracellular] + pmet_HMR_0397_REV [cytosol] => AMP [cytosol] + linoleoyl-CoA [cytosol] + PPi [cytosol]. (reversible) (No2), encoded by ACSBG1.
- 0.0095785 prot_O95573 [extracellular] + pmet_HMR_0397_REV [cytosol] => AMP [cytosol] + linoleoyl-CoA [cytosol] + PPi [cytosol]. (reversible) (No3), encoded by ACSL3.
- 0.0095785 prot_P33121 [extracellular] + pmet_HMR_0397_REV [cytosol] => AMP [cytosol] + linoleoyl-CoA [cytosol] + PPi [cytosol]. (reversible) (No4), encoded by ACSL1.
- 0.00023148 prot_Q96GR2 [extracellular] + pmet_HMR_0397 [cytosol] => ATP [cytosol] + CoA [cytosol] + linoleate [cytosol]. (No2), encoded by ACSBG1.
- 0.00023148 prot_O95573 [extracellular] + pmet_HMR_0397 [cytosol] => ATP [cytosol] + CoA [cytosol] + linoleate [cytosol]. (No3), encoded by ACSL3.
- 0.00023148 prot_P33121 [extracellular] + pmet_HMR_0397 [cytosol] => ATP [cytosol] + CoA [cytosol] + linoleate [cytosol]. (No4), encoded by ACSL1.
- AMP + gamma-linolenoyl-CoA + PPi => pmet_HMR_0401 in the cytosol. (arm), encoded by ACSL4 or ACSBG1 or ACSL3 or ACSL1.
- 0.00023148 prot_O60488 [extracellular] + pmet_HMR_0401 [cytosol] => ATP [cytosol] + CoA [cytosol] + gamma-linolenate [cytosol]. (No1), encoded by ACSL4.
- ATP + CoA + gamma-linolenate => pmet_HMR_0401_REV in the cytosol. (reversible) (arm), encoded by ACSL4 or ACSBG1 or ACSL3 or ACSL1.
- 0.0095785 prot_O60488 [extracellular] + pmet_HMR_0401_REV [cytosol] => AMP [cytosol] + gamma-linolenoyl-CoA [cytosol] + PPi [cytosol]. (reversible) (No1), encoded by ACSL4.
- 0.0095785 prot_Q96GR2 [extracellular] + pmet_HMR_0401_REV [cytosol] => AMP [cytosol] + gamma-linolenoyl-CoA [cytosol] + PPi [cytosol]. (reversible) (No2), encoded by ACSBG1.
- 0.0095785 prot_O95573 [extracellular] + pmet_HMR_0401_REV [cytosol] => AMP [cytosol] + gamma-linolenoyl-CoA [cytosol] + PPi [cytosol]. (reversible) (No3), encoded by ACSL3.
- 0.0095785 prot_P33121 [extracellular] + pmet_HMR_0401_REV [cytosol] => AMP [cytosol] + gamma-linolenoyl-CoA [cytosol] + PPi [cytosol]. (reversible) (No4), encoded by ACSL1.
- 0.00023148 prot_Q96GR2 [extracellular] + pmet_HMR_0401 [cytosol] => ATP [cytosol] + CoA [cytosol] + gamma-linolenate [cytosol]. (No2), encoded by ACSBG1.
- 0.00023148 prot_O95573 [extracellular] + pmet_HMR_0401 [cytosol] => ATP [cytosol] + CoA [cytosol] + gamma-linolenate [cytosol]. (No3), encoded by ACSL3.
- 0.00023148 prot_P33121 [extracellular] + pmet_HMR_0401 [cytosol] => ATP [cytosol] + CoA [cytosol] + gamma-linolenate [cytosol]. (No4), encoded by ACSL1.
- AMP + dihomo-gamma-linolenoyl-CoA + PPi => pmet_HMR_0405 in the cytosol. (arm), encoded by ACSL4 or ACSBG1 or ACSL3 or ACSL1.
- 0.00023148 prot_O60488 [extracellular] + pmet_HMR_0405 [cytosol] => ATP [cytosol] + CoA [cytosol] + dihomo-gamma-linolenate [cytosol]. (No1), encoded by ACSL4.
- ATP + CoA + dihomo-gamma-linolenate => pmet_HMR_0405_REV in the cytosol. (reversible) (arm), encoded by ACSL4 or ACSBG1 or ACSL3 or ACSL1.
- 0.0095785 prot_O60488 [extracellular] + pmet_HMR_0405_REV [cytosol] => AMP [cytosol] + dihomo-gamma-linolenoyl-CoA [cytosol] + PPi [cytosol]. (reversible) (No1), encoded by ACSL4.
- 0.0095785 prot_Q96GR2 [extracellular] + pmet_HMR_0405_REV [cytosol] => AMP [cytosol] + dihomo-gamma-linolenoyl-CoA [cytosol] + PPi [cytosol]. (reversible) (No2), encoded by ACSBG1.
- 0.0095785 prot_O95573 [extracellular] + pmet_HMR_0405_REV [cytosol] => AMP [cytosol] + dihomo-gamma-linolenoyl-CoA [cytosol] + PPi [cytosol]. (reversible) (No3), encoded by ACSL3.
- 0.0095785 prot_P33121 [extracellular] + pmet_HMR_0405_REV [cytosol] => AMP [cytosol] + dihomo-gamma-linolenoyl-CoA [cytosol] + PPi [cytosol]. (reversible) (No4), encoded by ACSL1.
- 0.00023148 prot_Q96GR2 [extracellular] + pmet_HMR_0405 [cytosol] => ATP [cytosol] + CoA [cytosol] + dihomo-gamma-linolenate [cytosol]. (No2), encoded by ACSBG1.
- 0.00023148 prot_O95573 [extracellular] + pmet_HMR_0405 [cytosol] => ATP [cytosol] + CoA [cytosol] + dihomo-gamma-linolenate [cytosol]. (No3), encoded by ACSL3.
- 0.00023148 prot_P33121 [extracellular] + pmet_HMR_0405 [cytosol] => ATP [cytosol] + CoA [cytosol] + dihomo-gamma-linolenate [cytosol]. (No4), encoded by ACSL1.
- AMP + arachidonyl-CoA + PPi => pmet_HMR_0409 in the cytosol. (arm), encoded by ACSL4 or ACSBG1 or ACSL3 or ACSL1.
- 0.00023148 prot_O60488 [extracellular] + pmet_HMR_0409 [cytosol] => arachidonate [cytosol] + ATP [cytosol] + CoA [cytosol]. (No1), encoded by ACSL4.
- arachidonate + ATP + CoA => pmet_HMR_0409_REV in the cytosol. (reversible) (arm), encoded by ACSL4 or ACSBG1 or ACSL3 or ACSL1.
- 0.0095785 prot_O60488 [extracellular] + pmet_HMR_0409_REV [cytosol] => AMP [cytosol] + arachidonyl-CoA [cytosol] + PPi [cytosol]. (reversible) (No1), encoded by ACSL4.
- 0.0095785 prot_Q96GR2 [extracellular] + pmet_HMR_0409_REV [cytosol] => AMP [cytosol] + arachidonyl-CoA [cytosol] + PPi [cytosol]. (reversible) (No2), encoded by ACSBG1.
- 0.0095785 prot_O95573 [extracellular] + pmet_HMR_0409_REV [cytosol] => AMP [cytosol] + arachidonyl-CoA [cytosol] + PPi [cytosol]. (reversible) (No3), encoded by ACSL3.
- 0.0095785 prot_P33121 [extracellular] + pmet_HMR_0409_REV [cytosol] => AMP [cytosol] + arachidonyl-CoA [cytosol] + PPi [cytosol]. (reversible) (No4), encoded by ACSL1.
- 0.00023148 prot_Q96GR2 [extracellular] + pmet_HMR_0409 [cytosol] => arachidonate [cytosol] + ATP [cytosol] + CoA [cytosol]. (No2), encoded by ACSBG1.
- 0.00023148 prot_O95573 [extracellular] + pmet_HMR_0409 [cytosol] => arachidonate [cytosol] + ATP [cytosol] + CoA [cytosol]. (No3), encoded by ACSL3.
- 0.00023148 prot_P33121 [extracellular] + pmet_HMR_0409 [cytosol] => arachidonate [cytosol] + ATP [cytosol] + CoA [cytosol]. (No4), encoded by ACSL1.
- (7Z,10Z,13Z,16Z)-docosatetraenoyl-CoA + AMP + PPi => pmet_HMR_0413 in the cytosol. (arm), encoded by ACSL4 or ACSBG1 or ACSL3 or ACSL1.
- 0.00023148 prot_O60488 [extracellular] + pmet_HMR_0413 [cytosol] => adrenic acid [cytosol] + ATP [cytosol] + CoA [cytosol]. (No1), encoded by ACSL4.
- adrenic acid + ATP + CoA => pmet_HMR_0413_REV in the cytosol. (reversible) (arm), encoded by ACSL4 or ACSBG1 or ACSL3 or ACSL1.
- 0.0095785 prot_O60488 [extracellular] + pmet_HMR_0413_REV [cytosol] => (7Z,10Z,13Z,16Z)-docosatetraenoyl-CoA [cytosol] + AMP [cytosol] + PPi [cytosol]. (reversible) (No1), encoded by ACSL4.
- 0.0095785 prot_Q96GR2 [extracellular] + pmet_HMR_0413_REV [cytosol] => (7Z,10Z,13Z,16Z)-docosatetraenoyl-CoA [cytosol] + AMP [cytosol] + PPi [cytosol]. (reversible) (No2), encoded by ACSBG1.
- 0.0095785 prot_O95573 [extracellular] + pmet_HMR_0413_REV [cytosol] => (7Z,10Z,13Z,16Z)-docosatetraenoyl-CoA [cytosol] + AMP [cytosol] + PPi [cytosol]. (reversible) (No3), encoded by ACSL3.
- 0.0095785 prot_P33121 [extracellular] + pmet_HMR_0413_REV [cytosol] => (7Z,10Z,13Z,16Z)-docosatetraenoyl-CoA [cytosol] + AMP [cytosol] + PPi [cytosol]. (reversible) (No4), encoded by ACSL1.
- 0.00023148 prot_Q96GR2 [extracellular] + pmet_HMR_0413 [cytosol] => adrenic acid [cytosol] + ATP [cytosol] + CoA [cytosol]. (No2), encoded by ACSBG1.
- 0.00023148 prot_O95573 [extracellular] + pmet_HMR_0413 [cytosol] => adrenic acid [cytosol] + ATP [cytosol] + CoA [cytosol]. (No3), encoded by ACSL3.
- 0.00023148 prot_P33121 [extracellular] + pmet_HMR_0413 [cytosol] => adrenic acid [cytosol] + ATP [cytosol] + CoA [cytosol]. (No4), encoded by ACSL1.
- (9Z,12Z,15Z,18Z)-TTA + ATP + CoA => pmet_HMR_0417 in the cytosol. (arm), encoded by ACSL4 or ACSBG1 or ACSL3 or ACSL1.
- 0.0095785 prot_O60488 [extracellular] + pmet_HMR_0417 [cytosol] => (9Z,12Z,15Z,18Z)-tetracosatetraenoyl-CoA [cytosol] + AMP [cytosol] + PPi [cytosol]. (No1), encoded by ACSL4.
- (9Z,12Z,15Z,18Z)-tetracosatetraenoyl-CoA + AMP + PPi => pmet_HMR_0417_REV in the cytosol. (reversible) (arm), encoded by ACSL4 or ACSBG1 or ACSL3 or ACSL1.
- 0.00023148 prot_O60488 [extracellular] + pmet_HMR_0417_REV [cytosol] => (9Z,12Z,15Z,18Z)-TTA [cytosol] + ATP [cytosol] + CoA [cytosol]. (reversible) (No1), encoded by ACSL4.
- 0.00023148 prot_Q96GR2 [extracellular] + pmet_HMR_0417_REV [cytosol] => (9Z,12Z,15Z,18Z)-TTA [cytosol] + ATP [cytosol] + CoA [cytosol]. (reversible) (No2), encoded by ACSBG1.
- 0.00023148 prot_O95573 [extracellular] + pmet_HMR_0417_REV [cytosol] => (9Z,12Z,15Z,18Z)-TTA [cytosol] + ATP [cytosol] + CoA [cytosol]. (reversible) (No3), encoded by ACSL3.
- 0.00023148 prot_P33121 [extracellular] + pmet_HMR_0417_REV [cytosol] => (9Z,12Z,15Z,18Z)-TTA [cytosol] + ATP [cytosol] + CoA [cytosol]. (reversible) (No4), encoded by ACSL1.
- 0.0095785 prot_Q96GR2 [extracellular] + pmet_HMR_0417 [cytosol] => (9Z,12Z,15Z,18Z)-tetracosatetraenoyl-CoA [cytosol] + AMP [cytosol] + PPi [cytosol]. (No2), encoded by ACSBG1.
- 0.0095785 prot_O95573 [extracellular] + pmet_HMR_0417 [cytosol] => (9Z,12Z,15Z,18Z)-tetracosatetraenoyl-CoA [cytosol] + AMP [cytosol] + PPi [cytosol]. (No3), encoded by ACSL3.
- 0.0095785 prot_P33121 [extracellular] + pmet_HMR_0417 [cytosol] => (9Z,12Z,15Z,18Z)-tetracosatetraenoyl-CoA [cytosol] + AMP [cytosol] + PPi [cytosol]. (No4), encoded by ACSL1.
- (6Z,9Z,12Z,15Z,18Z)-TPA + ATP + CoA => pmet_HMR_0421 in the cytosol. (arm), encoded by ACSL4 or ACSBG1 or ACSL3 or ACSL1.
- 0.0095785 prot_O60488 [extracellular] + pmet_HMR_0421 [cytosol] => (6Z,9Z,12Z,15Z,18Z)-tetracosapentaenoyl-CoA [cytosol] + AMP [cytosol] + PPi [cytosol]. (No1), encoded by ACSL4.
- (6Z,9Z,12Z,15Z,18Z)-tetracosapentaenoyl-CoA + AMP + PPi => pmet_HMR_0421_REV in the cytosol. (reversible) (arm), encoded by ACSL4 or ACSBG1 or ACSL3 or ACSL1.
- 0.00023148 prot_O60488 [extracellular] + pmet_HMR_0421_REV [cytosol] => (6Z,9Z,12Z,15Z,18Z)-TPA [cytosol] + ATP [cytosol] + CoA [cytosol]. (reversible) (No1), encoded by ACSL4.
- 0.00023148 prot_Q96GR2 [extracellular] + pmet_HMR_0421_REV [cytosol] => (6Z,9Z,12Z,15Z,18Z)-TPA [cytosol] + ATP [cytosol] + CoA [cytosol]. (reversible) (No2), encoded by ACSBG1.
- 0.00023148 prot_O95573 [extracellular] + pmet_HMR_0421_REV [cytosol] => (6Z,9Z,12Z,15Z,18Z)-TPA [cytosol] + ATP [cytosol] + CoA [cytosol]. (reversible) (No3), encoded by ACSL3.
- 0.00023148 prot_P33121 [extracellular] + pmet_HMR_0421_REV [cytosol] => (6Z,9Z,12Z,15Z,18Z)-TPA [cytosol] + ATP [cytosol] + CoA [cytosol]. (reversible) (No4), encoded by ACSL1.
- 0.0095785 prot_Q96GR2 [extracellular] + pmet_HMR_0421 [cytosol] => (6Z,9Z,12Z,15Z,18Z)-tetracosapentaenoyl-CoA [cytosol] + AMP [cytosol] + PPi [cytosol]. (No2), encoded by ACSBG1.
- 0.0095785 prot_O95573 [extracellular] + pmet_HMR_0421 [cytosol] => (6Z,9Z,12Z,15Z,18Z)-tetracosapentaenoyl-CoA [cytosol] + AMP [cytosol] + PPi [cytosol]. (No3), encoded by ACSL3.
- 0.0095785 prot_P33121 [extracellular] + pmet_HMR_0421 [cytosol] => (6Z,9Z,12Z,15Z,18Z)-tetracosapentaenoyl-CoA [cytosol] + AMP [cytosol] + PPi [cytosol]. (No4), encoded by ACSL1.
- (4Z,7Z,10Z,13Z,16Z)-DPA + ATP + CoA => pmet_HMR_0425 in the cytosol. (arm), encoded by ACSL4 or ACSBG1 or ACSL3 or ACSL1.
- 0.0095785 prot_O60488 [extracellular] + pmet_HMR_0425 [cytosol] => (4Z,7Z,10Z,13Z,16Z)-docosapentaenoyl-CoA [cytosol] + AMP [cytosol] + PPi [cytosol]. (No1), encoded by ACSL4.
- (4Z,7Z,10Z,13Z,16Z)-docosapentaenoyl-CoA + AMP + PPi => pmet_HMR_0425_REV in the cytosol. (reversible) (arm), encoded by ACSL4 or ACSBG1 or ACSL3 or ACSL1.
- 0.00023148 prot_O60488 [extracellular] + pmet_HMR_0425_REV [cytosol] => (4Z,7Z,10Z,13Z,16Z)-DPA [cytosol] + ATP [cytosol] + CoA [cytosol]. (reversible) (No1), encoded by ACSL4.
- 0.00023148 prot_Q96GR2 [extracellular] + pmet_HMR_0425_REV [cytosol] => (4Z,7Z,10Z,13Z,16Z)-DPA [cytosol] + ATP [cytosol] + CoA [cytosol]. (reversible) (No2), encoded by ACSBG1.
- 0.00023148 prot_O95573 [extracellular] + pmet_HMR_0425_REV [cytosol] => (4Z,7Z,10Z,13Z,16Z)-DPA [cytosol] + ATP [cytosol] + CoA [cytosol]. (reversible) (No3), encoded by ACSL3.
- 0.00023148 prot_P33121 [extracellular] + pmet_HMR_0425_REV [cytosol] => (4Z,7Z,10Z,13Z,16Z)-DPA [cytosol] + ATP [cytosol] + CoA [cytosol]. (reversible) (No4), encoded by ACSL1.
- 0.0095785 prot_Q96GR2 [extracellular] + pmet_HMR_0425 [cytosol] => (4Z,7Z,10Z,13Z,16Z)-docosapentaenoyl-CoA [cytosol] + AMP [cytosol] + PPi [cytosol]. (No2), encoded by ACSBG1.
- 0.0095785 prot_O95573 [extracellular] + pmet_HMR_0425 [cytosol] => (4Z,7Z,10Z,13Z,16Z)-docosapentaenoyl-CoA [cytosol] + AMP [cytosol] + PPi [cytosol]. (No3), encoded by ACSL3.
- 0.0095785 prot_P33121 [extracellular] + pmet_HMR_0425 [cytosol] => (4Z,7Z,10Z,13Z,16Z)-docosapentaenoyl-CoA [cytosol] + AMP [cytosol] + PPi [cytosol]. (No4), encoded by ACSL1.
- (11Z,14Z)-eicosadienoic acid + ATP + CoA => pmet_HMR_0429 in the cytosol. (arm), encoded by ACSL4 or ACSBG1 or ACSL3 or ACSL1.
- 0.0095785 prot_O60488 [extracellular] + pmet_HMR_0429 [cytosol] => (11Z,14Z)-eicosadienoyl-CoA [cytosol] + AMP [cytosol] + PPi [cytosol]. (No1), encoded by ACSL4.
- (11Z,14Z)-eicosadienoyl-CoA + AMP + PPi => pmet_HMR_0429_REV in the cytosol. (reversible) (arm), encoded by ACSL4 or ACSBG1 or ACSL3 or ACSL1.
- 0.00023148 prot_O60488 [extracellular] + pmet_HMR_0429_REV [cytosol] => (11Z,14Z)-eicosadienoic acid [cytosol] + ATP [cytosol] + CoA [cytosol]. (reversible) (No1), encoded by ACSL4.
- 0.00023148 prot_Q96GR2 [extracellular] + pmet_HMR_0429_REV [cytosol] => (11Z,14Z)-eicosadienoic acid [cytosol] + ATP [cytosol] + CoA [cytosol]. (reversible) (No2), encoded by ACSBG1.
- 0.00023148 prot_O95573 [extracellular] + pmet_HMR_0429_REV [cytosol] => (11Z,14Z)-eicosadienoic acid [cytosol] + ATP [cytosol] + CoA [cytosol]. (reversible) (No3), encoded by ACSL3.
- 0.00023148 prot_P33121 [extracellular] + pmet_HMR_0429_REV [cytosol] => (11Z,14Z)-eicosadienoic acid [cytosol] + ATP [cytosol] + CoA [cytosol]. (reversible) (No4), encoded by ACSL1.
- 0.0095785 prot_Q96GR2 [extracellular] + pmet_HMR_0429 [cytosol] => (11Z,14Z)-eicosadienoyl-CoA [cytosol] + AMP [cytosol] + PPi [cytosol]. (No2), encoded by ACSBG1.
- 0.0095785 prot_O95573 [extracellular] + pmet_HMR_0429 [cytosol] => (11Z,14Z)-eicosadienoyl-CoA [cytosol] + AMP [cytosol] + PPi [cytosol]. (No3), encoded by ACSL3.
- 0.0095785 prot_P33121 [extracellular] + pmet_HMR_0429 [cytosol] => (11Z,14Z)-eicosadienoyl-CoA [cytosol] + AMP [cytosol] + PPi [cytosol]. (No4), encoded by ACSL1.
- (13Z,16Z)-docosadienoic acid + ATP + CoA => pmet_HMR_0433 in the cytosol. (arm), encoded by ACSL4 or ACSBG1 or ACSL3 or ACSL1.
- 0.0095785 prot_O60488 [extracellular] + pmet_HMR_0433 [cytosol] => (13Z,16Z)-docosadienoyl-CoA [cytosol] + AMP [cytosol] + PPi [cytosol]. (No1), encoded by ACSL4.
- (13Z,16Z)-docosadienoyl-CoA + AMP + PPi => pmet_HMR_0433_REV in the cytosol. (reversible) (arm), encoded by ACSL4 or ACSBG1 or ACSL3 or ACSL1.
- 0.00023148 prot_O60488 [extracellular] + pmet_HMR_0433_REV [cytosol] => (13Z,16Z)-docosadienoic acid [cytosol] + ATP [cytosol] + CoA [cytosol]. (reversible) (No1), encoded by ACSL4.
- 0.00023148 prot_Q96GR2 [extracellular] + pmet_HMR_0433_REV [cytosol] => (13Z,16Z)-docosadienoic acid [cytosol] + ATP [cytosol] + CoA [cytosol]. (reversible) (No2), encoded by ACSBG1.
- 0.00023148 prot_O95573 [extracellular] + pmet_HMR_0433_REV [cytosol] => (13Z,16Z)-docosadienoic acid [cytosol] + ATP [cytosol] + CoA [cytosol]. (reversible) (No3), encoded by ACSL3.
- 0.00023148 prot_P33121 [extracellular] + pmet_HMR_0433_REV [cytosol] => (13Z,16Z)-docosadienoic acid [cytosol] + ATP [cytosol] + CoA [cytosol]. (reversible) (No4), encoded by ACSL1.
- 0.0095785 prot_Q96GR2 [extracellular] + pmet_HMR_0433 [cytosol] => (13Z,16Z)-docosadienoyl-CoA [cytosol] + AMP [cytosol] + PPi [cytosol]. (No2), encoded by ACSBG1.
- 0.0095785 prot_O95573 [extracellular] + pmet_HMR_0433 [cytosol] => (13Z,16Z)-docosadienoyl-CoA [cytosol] + AMP [cytosol] + PPi [cytosol]. (No3), encoded by ACSL3.
- 0.0095785 prot_P33121 [extracellular] + pmet_HMR_0433 [cytosol] => (13Z,16Z)-docosadienoyl-CoA [cytosol] + AMP [cytosol] + PPi [cytosol]. (No4), encoded by ACSL1.
- 10,13,16-docosatrienoyl-CoA + AMP + PPi => pmet_HMR_0437 in the cytosol. (arm), encoded by ACSL4 or ACSBG1 or ACSL3 or ACSL1.
- 0.00023148 prot_O60488 [extracellular] + pmet_HMR_0437 [cytosol] => 10,13,16-docosatriynoic acid [cytosol] + ATP [cytosol] + CoA [cytosol]. (No1), encoded by ACSL4.
- 10,13,16-docosatriynoic acid + ATP + CoA => pmet_HMR_0437_REV in the cytosol. (reversible) (arm), encoded by ACSL4 or ACSBG1 or ACSL3 or ACSL1.
- 0.0095785 prot_O60488 [extracellular] + pmet_HMR_0437_REV [cytosol] => 10,13,16-docosatrienoyl-CoA [cytosol] + AMP [cytosol] + PPi [cytosol]. (reversible) (No1), encoded by ACSL4.
- 0.0095785 prot_Q96GR2 [extracellular] + pmet_HMR_0437_REV [cytosol] => 10,13,16-docosatrienoyl-CoA [cytosol] + AMP [cytosol] + PPi [cytosol]. (reversible) (No2), encoded by ACSBG1.
- 0.0095785 prot_O95573 [extracellular] + pmet_HMR_0437_REV [cytosol] => 10,13,16-docosatrienoyl-CoA [cytosol] + AMP [cytosol] + PPi [cytosol]. (reversible) (No3), encoded by ACSL3.
- 0.0095785 prot_P33121 [extracellular] + pmet_HMR_0437_REV [cytosol] => 10,13,16-docosatrienoyl-CoA [cytosol] + AMP [cytosol] + PPi [cytosol]. (reversible) (No4), encoded by ACSL1.
- 0.00023148 prot_Q96GR2 [extracellular] + pmet_HMR_0437 [cytosol] => 10,13,16-docosatriynoic acid [cytosol] + ATP [cytosol] + CoA [cytosol]. (No2), encoded by ACSBG1.
- 0.00023148 prot_O95573 [extracellular] + pmet_HMR_0437 [cytosol] => 10,13,16-docosatriynoic acid [cytosol] + ATP [cytosol] + CoA [cytosol]. (No3), encoded by ACSL3.
- 0.00023148 prot_P33121 [extracellular] + pmet_HMR_0437 [cytosol] => 10,13,16-docosatriynoic acid [cytosol] + ATP [cytosol] + CoA [cytosol]. (No4), encoded by ACSL1.

Subsystem: Fatty acid activation (cytosolic)